Path2Models BMID000000140637: Peptidoglycan biosynthesis
Organism: Flavobacterium johnsoniae (strain ATCC 17061 / DSM 2064 / UW101)
14 reactions and 21 genes.
The model assigns no subsystems; reactions are grouped by the KEGG pathway of their KEGG reaction, so a group may be only a fragment of its pathway. Arrows are two-way because the pipeline did not curate directions.

1. UDP-N-acetylmuramoyl-L-alanyl-D-glutamyl-meso-2,6-diaminoheptanedioate:D-alanyl-D-alanine ligase(ADP-forming), EC 6.3.2.10, 6.3.2.15
   H(+) + UDP-N-acetylmuramoyl-L-alanyl-D-glutamyl-6-carboxy-L-lysyl-D-alanyl-D-alanine + ADP + phosphate <=> UDP-N-acetylmuramoyl-L-alanyl-D-gamma-glutamyl-meso-2,6-diaminoheptanedioate(4-) + ATP + D-alanyl-D-alanine  (intracellular)
   Genes: FJOH_RS08080 [Fjoh_1558] or MetaCyc_GIXN_1344_MONOMER or MetaCyc_GIXN_1589_MONOMER

2. D-alanine:D-alanine ligase (ADP-forming), EC 6.3.2.4
   H(+) + D-alanyl-D-alanine + ADP + phosphate <=> 2 D-alanine zwitterion + ATP  (intracellular)
   Genes: FJOH_RS13575 [Fjoh_2618] or MetaCyc_GIXN_2675_MONOMER

3. UDP-N-acetylmuramoyl-L-alanyl-D-glutamyl-L-lysine:alanyl-D-alanine ligase (ADP-forming), EC 6.3.2.10
   H(+) + ADP + UDP-N-acetyl-alpha-D-muramoyl-L-alanyl-gamma-D-glutamyl-L-lysyl-D-alanyl-D-alanine + phosphate <=> ATP + D-alanyl-D-alanine + UDP-N-acetylmuramoyl-L-alanyl-D-gamma-glutamyl-L-lysine(3-)  (intracellular)
   Genes: FJOH_RS08080 [Fjoh_1558]

4. UDP-N-acetylmuramoyl-L-alanyl-D-glutamate:(L)-meso-2,6-diaminoheptanedioate gamma-ligase (ADP-forming), EC 6.3.2.13
   H(+) + UDP-N-acetylmuramoyl-L-alanyl-D-gamma-glutamyl-meso-2,6-diaminoheptanedioate(4-) + ADP + phosphate <=> ATP + meso-2,6-diaminopimelic acid dizwitterion + UDP-N-acetylmuramoyl-L-alanyl-D-glutamate(4-)  (intracellular)
   Genes: FJOH_RS09365 [Fjoh_1806] or MetaCyc_GIXN_1843_MONOMER

5. UDP-N-acetylmuramoyl-L-alanine:D-glutamate ligase(ADP-forming), EC 6.3.2.9
   H(+) + ADP + phosphate + UDP-N-acetylmuramoyl-L-alanyl-D-glutamate(4-) <=> UDP-N-acetylmuramoyl-L-alaninate(3-) + ATP + D-glutamate  (intracellular)
   Genes: murD [Fjoh_1808] or MetaCyc_GIXN_1845_MONOMER

6. UDP-N-acetylmuramate:L-alanine ligase (ADP-forming), EC 6.3.2.8
   H(+) + UDP-N-acetylmuramoyl-L-alaninate(3-) + ADP + phosphate <=> ATP + L-alanine zwitterion + UDP-N-acetyl-alpha-D-muramate  (intracellular)
   Genes: murC [Fjoh_1811] or MetaCyc_GIXN_1848_MONOMER

7. UDP-N-acetylmuramate:NADP+ oxidoreductase, EC 1.1.1.158
   H(+) + NADH(2-) + UDP-N-acetyl-3-O-(1-carboxylatovinyl)-alpha-D-glucosamine <=> UDP-N-acetyl-alpha-D-muramate + NAD(+)  (intracellular)
   Genes: murB [Fjoh_0218]

8. UDP-N-acetylmuramate:NADP+ oxidoreductase, EC 1.1.1.158
   H(+) + UDP-N-acetyl-3-O-(1-carboxylatovinyl)-alpha-D-glucosamine + NADPH <=> NADP(+) + UDP-N-acetyl-alpha-D-muramate  (intracellular)
   Genes: murB [Fjoh_0218] or MetaCyc_GIXN_229_MONOMER

9. undecaprenyl-diphosphate phosphohydrolase, EC 3.6.1.27
   H2O + Undecaprenyl diphosphate <=> H(+) + ditrans,octacis-undecaprenyl phosphate + phosphate  (intracellular)
   Genes: FJOH_RS02995 [Fjoh_0569] or MetaCyc_GIXN_588_MONOMER

10. UDPMurAc(oyl-L-Ala-D-gamma-Glu-L-Lys-D-Ala-D-Ala):undecaprenyl-phosphate phospho-N-acetylmuramoyl-pentapeptide-transferase, EC 2.7.8.13
   undecaprenyldiphosphonato-N-acetylmuramoyl-L-alanyl-D-gamma-glutamyl-L-lysyl-D-alanyl-D-alanine + UMP(2-) <=> UDP-N-acetyl-alpha-D-muramoyl-L-alanyl-gamma-D-glutamyl-L-lysyl-D-alanyl-D-alanine + ditrans,octacis-undecaprenyl phosphate  (intracellular)
   Genes: mraY [Fjoh_1807]

11. UDP-N-acetylmuramoyl-L-alanyl-gamma-D-glutamyl-meso-2,6-diaminopimeloyl-D-alanyl-D-alanine:undecaprenyl-phosphate phospho-N-acetylmuramoyl-pentapeptide-transferase, EC 2.7.8.13
   UDP-N-acetylmuramoyl-L-alanyl-D-glutamyl-6-carboxy-L-lysyl-D-alanyl-D-alanine + ditrans,octacis-undecaprenyl phosphate <=> N-acetylmuramoyl-L-alanyl-D-glutamyl-meso-2,6-diaminopimelyl-D-alanyl-D-alanine-diphosphoundecaprenol + UMP(2-)  (intracellular)
   Genes: mraY [Fjoh_1807] or MetaCyc_GIXN_1844_MONOMER

12. UDP-N-acetyl-D-glucosamine:undecaprenyl-diphospho-N-acetylmuramoyl-L-alanyl-gamma-D-glutamyl-meso-2,6-diaminopimeloyl-D-alanyl-D-alanine 4-beta-N-acetylglucosaminlytransferase, EC 2.4.1.227
   H(+) + N-acetylmuramoyl-L-alanyl-D-glutamyl-meso-2,6-diaminopimelyl-D-alanyl-D-alanine-diphosphoundecaprenyl-N-acetylglucosamine + UDP <=> N-acetylmuramoyl-L-alanyl-D-glutamyl-meso-2,6-diaminopimelyl-D-alanyl-D-alanine-diphosphoundecaprenol + UDP-N-acetyl-alpha-D-glucosamine(2-)  (intracellular)
   Genes: murG [Fjoh_1810] or MetaCyc_GIXN_1847_MONOMER

13. Phosphoenolpyruvate:UDP-N-acetyl-D-glucosamine 1-carboxyvinyl-transferase, EC 2.5.1.7
   UDP-N-acetyl-alpha-D-glucosamine(2-) + phosphoenolpyruvate <=> UDP-N-acetyl-3-O-(1-carboxylatovinyl)-alpha-D-glucosamine + phosphate  (intracellular)
   Genes: murA [Fjoh_0131] or MetaCyc_GIXN_140_MONOMER

14. UDP-N-acetyl-D-glucosamine:N-acetyl-alpha-D-muramyl(oyl-L-Ala-gamma-D-Glu-L-Lys-D-Ala-D-Ala)-diphosphoundecaprenol 4-beta-N-acetylglucosaminlytransferase, EC 2.4.1.227
   H(+) + undecaprenyldiphosphonato-N-acetyl-(N-acetylglucosaminyl)muramoyl-L-alanyl-gamma-D-glutamyl-L-lysyl-D-alanyl-D-alanine + UDP <=> undecaprenyldiphosphonato-N-acetylmuramoyl-L-alanyl-D-gamma-glutamyl-L-lysyl-D-alanyl-D-alanine + UDP-N-acetyl-alpha-D-glucosamine(2-)  (intracellular)
   Genes: murG [Fjoh_1810] or MetaCyc_GIXN_1847_MONOMER

Genes: FJOH_RS08080, MetaCyc_GIXN_1344_MONOMER, MetaCyc_GIXN_1589_MONOMER, FJOH_RS09365, MetaCyc_GIXN_1843_MONOMER, murC, MetaCyc_GIXN_1848_MONOMER, murD, MetaCyc_GIXN_1845_MONOMER, FJOH_RS13575, MetaCyc_GIXN_2675_MONOMER, murA, MetaCyc_GIXN_140_MONOMER, murB, MetaCyc_GIXN_229_MONOMER, FJOH_RS02995, MetaCyc_GIXN_588_MONOMER, murG, MetaCyc_GIXN_1847_MONOMER, mraY, MetaCyc_GIXN_1844_MONOMER